One subsystem of NT5009 (franciscozorrilla/melanie_screen_GEMs), a genome-scale metabolic model of an organism or community that the file does not name: 4 reactions and 1 gene.
The model file names no subsystems; reactions are grouped by the subsystem or pathway that their identifiers have in BiGG, VMH, KEGG or MetaCyc, so a group may be only a fragment of its pathway.

reaction | equation | compartment | EC | gene rule | PMID
Hydrolysis of galactomannan | 3 H2O + Galactomannan(n=4 repeat units mannose, alpha-1,4 man) -> D-Galactose + 3 D-Mannose | cytosol | - | CP001107_1_529 | -
Hydrolysis of galactomannan | 5 H2O + Galactomannan(n=6 repeat units mannose, alpha-1,4 man) -> 2 D-Galactose + 4 D-Mannose | cytosol | - | CP001107_1_529 | -
Hydrolysis of glucomannan | 3 H2O + Glucomannan (n=4 repeat units, glc beta-1,4 man) -> D-Glucose + 3 D-Mannose | cytosol | - | CP001107_1_529 | -
Hydrolysis of glucomannan | 5 H2O + Glucomannan (n=6 repeat units, glc beta-1,4 man) -> 2 D-Glucose + 4 D-Mannose | cytosol | - | CP001107_1_529 | -

Subsystem: Mannan Metabolism